One subsystem of Path2Models BMID000000142629, a genome-scale metabolic model of Lactococcus lactis subsp. lactis IO-1: 14 reactions and 8 genes.
The model assigns no subsystems; reactions are grouped by the KEGG pathway of their KEGG reaction, so a group may be only a fragment of its pathway. Arrows are two-way because the pipeline did not curate directions.

1. ATP:alpha-D-glucose 6-phosphotransferase, EC 2.7.1.1, 2.7.1.2
   H(+) + alpha-D-glucose 6-phosphate(2-) + ADP <-> ATP + alpha-D-glucose  (intracellular)
   Genes: lilo_2014

2. alpha-D-Glucose 6-phosphate phosphohydrolase, EC 3.1.3.9
   H2O + alpha-D-glucose 6-phosphate(2-) <-> phosphate + alpha-D-glucose  (intracellular)
   Genes: lilo_2014

3. UTP:alpha-D-glucose-1-phosphate uridylyltransferase, EC 2.7.7.9
   H(+) + diphosphate(3-) + UDP-D-glucose(2-) <-> H(+) + UTP (3-) + alpha-D-glucose 1-phosphate(2-)  (intracellular)
   Genes: lilo_1313

4. UDP-glucose:alpha-D-galactose-1-phosphate uridylyltransferase, EC 2.7.7.12
   alpha-D-galactose 1-phosphate(2-) + UDP-D-glucose(2-) <-> alpha-D-glucose 1-phosphate(2-) + UDP-alpha-D-galactose  (intracellular)
   Genes: lilo_1970

5. UDP-glucose 4-epimerase, EC 5.1.3.2
   UDP-D-glucose(2-) <-> UDP-alpha-D-galactose  (intracellular)
   Genes: lilo_1969

6. UTP:alpha-D-galactose-1-phosphate uridylyltransferase, EC 2.7.7.10
   H(+) + diphosphate(3-) + UDP-alpha-D-galactose <-> H(+) + UTP (3-) + alpha-D-galactose 1-phosphate(2-)  (intracellular)
   Genes: lilo_1970

7. ATP:D-galactose 1-phosphotransferase, EC 2.7.1.6
   H(+) + alpha-D-galactose 1-phosphate(2-) + ADP <-> ATP + D-galactopyranose  (intracellular)
   Genes: lilo_1971

8. UTP:D-Tagatose 6-phosphate 1-phosphotransferase, EC 2.7.1.11
   2 H(+) + D-tagatose 1,6-bisphosphate + UDP <-> UTP (3-) + D-tagatofuranose 6-phosphate(2-)  (intracellular)
   Genes: lilo_1307

9. ATP:D-tagatose-6-phosphate 1-phosphotransferase, EC 2.7.1.11, 2.7.1.144, 2.7.1.145, 2.7.1.56
   H(+) + D-tagatose 1,6-bisphosphate + ADP <-> ATP + D-tagatofuranose 6-phosphate(2-)  (intracellular)
   Genes: lilo_1307

10. CTP:D-Tagatose 6-phosphate 1-phosphotransferase, EC 2.7.1.11
   2 H(+) + D-tagatose 1,6-bisphosphate + CDP <-> CTP(3-) + D-tagatofuranose 6-phosphate(2-)  (intracellular)
   Genes: lilo_1307

11. ITP:D-Tagatose 6-phosphate 1-phosphotransferase, EC 2.7.1.11
   2 H(+) + D-tagatose 1,6-bisphosphate + IDP <-> ITP(3-) + D-tagatofuranose 6-phosphate(2-)  (intracellular)
   Genes: lilo_1307

12. Stachyose fructohydrolase, EC 3.2.1.26
   stachyose + H2O <-> beta-D-fructofuranose + manninotriose  (intracellular)
   Genes: lilo_0572

13. sucrose glucohydrolase, EC 3.2.1.10, 3.2.1.20, 3.2.1.26, 3.2.1.48
   sucrose + H2O <-> beta-D-fructofuranose + D-glucopyranose  (intracellular)
   Genes: lilo_1657

14. Raffinose fructohydrolase, EC 3.2.1.26
   H2O + raffinose <-> melibiose + beta-D-fructofuranose  (intracellular)
   Genes: lilo_0572

Genes: lilo_2014, lilo_1313, lilo_1307, lilo_0572, lilo_1657, lilo_1969, lilo_1970, lilo_1971

Subsystem: Galactose metabolism